One subsystem of 2702.465 (emmamglass/bacterialvaginosis_interactions), a genome-scale metabolic model of Gardnerella vaginalis: 3 reactions and 2 genes.
The model file names no subsystems; reactions are grouped by the subsystem or pathway that their identifiers have in BiGG, VMH, KEGG or MetaCyc, so a group may be only a fragment of its pathway.
Identifiers like gva:HMPREF0424_0214 are KEGG genes, often of other species, which seem to stand in for this genome's matching genes.

reaction | equation | compartment | EC | gene rule | PMID
PYRIDOXINE-4-DEHYDROGENASE-RXN | Pyridoxol + NADP <-> Pyridoxal + NADPH + H+ | cytosol | 1.1.1.65 | gva:HMPREF0424_0214 | -
ATP:pyridoxal 5'-phosphotransferase | ATP + Pyridoxal <-> ADP + Pyridoxal phosphate + H+ | cytosol | 2.7.1.35 | - | -
O-Phospho-4-hydroxy-L-threonine phospho-lyase (adding water) | 4-(Phosphonooxy)-threonine + H2O -> 4-Hydroxy-L-threonine + Phosphate | cytosol | 4.2.3.1 | gva:HMPREF0424_1019 | -

Subsystem: Vitamin B6 metabolism